Path2Models BMID000000141236: Polyketide sugar unit biosynthesis
Organism: Streptococcus pyogenes serotype M5 (strain Manfredo)
3 reactions and 3 genes.
The model assigns no subsystems; reactions are grouped by the KEGG pathway of their KEGG reaction, so a group may be only a fragment of its pathway. Arrows are two-way because the pipeline did not curate directions.

- dTDP-4-dehydro-6-deoxy-L-mannose(2-) <-> dTDP-4-dehydro-6-deoxy-alpha-D-glucose in the intracellular. dTDP-4-dehydro-6-deoxy-D-glucose 3,5-epimerase (EC 5.1.3.13), encoded by SpyM51072. KEGG R06514.
- H2O + dTDP-4-dehydro-6-deoxy-alpha-D-glucose <-> dTDP-alpha-D-glucose in the intracellular. dTDPglucose 4,6-hydro-lyase (EC 4.2.1.46), encoded by SpyM51071. KEGG R06513.
- H(+) + diphosphate(3-) + dTDP-alpha-D-glucose <-> H(+) + dTTP(3-) + alpha-D-glucose 1-phosphate(2-) in the intracellular. dTTP:alpha-D-glucose-1-phosphate thymidylyltransferase (EC 2.7.7.24, 2.7.7.33), encoded by SpyM51073. KEGG R02328.

Genes: SpyM51072, SpyM51071, SpyM51073